KBase model GCF_000304455.1, a genome-scale metabolic model of Cardinium endosymbiont cEper1 of Encarsia pergandiella: subsystems with one or two reactions
The model file names no subsystems; reactions are grouped by the subsystem or pathway that their identifiers have in BiGG, VMH, KEGG or MetaCyc, so a group may be only a fragment of its pathway.

(aminomethyl)phosphonate degradation
- H2O + PPi → 2 Phosphate + H+ in the cytosol. diphosphate phosphohydrolase (EC 3.6.1.1), encoded by AL022_RS00475.

Transport, Vacuolar
- H2O [cytosol] → H2O [extracellular space]. H2Ot5, no gene assigned.

superpathway of phospholipid biosynthesis I (bacteria)
- Glycerol-3-phosphate + strcoa → CoA + 1-octadecanoyl-sn-glycerol 3-phosphate in the cytosol. acyl-CoA:sn-glycerol-3-phosphate 1-O-acyltransferase (EC 2.3.1.15), encoded by AL022_RS00265.

superoxide radicals degradation
- 2 H+ + 2 O2- → O2 + H2O2 in the cytosol. Superoxide:superoxide oxidoreductase (EC 1.15.1.1), encoded by AL022_RS01885.

Lysine degradation
- 2-Oxo-6-aminocaproate → H2O + H+ + delta1-Piperideine-2-carboxylate in the cytosol. 6-Amino-2-oxohexanoate cyclation, no gene assigned.

rubber biosynthesis
- Isopentenyldiphosphate + Farnesyldiphosphate → PPi + H+ + trans,trans,cis-Geranylgeranyl diphosphate in the cytosol. Farnesyl diphosphate:Isopentenyl diphosphate farnesyl cistransferase (EC 2.5.1.-), encoded by AL022_RS00980.

Valine, leucine and isoleucine biosynthesis
- H2O + NAD + L-Isoleucine ⇌ NADH + NH3 + H+ + 3MOP in the cytosol. L-Isoleucine:NAD+ oxidoreductase(deaminating) (EC 1.4.1.9), encoded by AL022_RS02910.
- 2,3-Dihydroxy-3-methylvalerate → H2O + 3MOP in the cytosol. (R)-2,3-Dihydroxy-3-methylpentanoate hydro-lyase (EC 4.2.1.9), no gene assigned.

ATP biosynthesis
- ADP [cytosol] + Phosphate [cytosol] + 4 H+ [extracellular space] ⇌ H2O [cytosol] + ATP [cytosol] + 3 H+ [cytosol]. F(1)-ATPase (EC 3.6.3.14, 7.1.2.2), encoded by AL022_RS03220 and AL022_RS00840 and AL022_RS03225.

D-Alanine metabolism
- L-Alanine ⇌ D-Alanine in the cytosol. alanine racemase (EC 5.1.1.1), encoded by AL022_RS01160.
- ATP + 2 D-Alanine → ADP + Phosphate + H+ + Ala-Ala in the cytosol. D-AlanineD-Alanine ligase (ADP-forming) (EC 6.3.2.4), no gene assigned.

Butanoate metabolism
- ATP + CoA + Acetoacetate → PPi + AMP + H+ + Acetoacetyl-CoA in the cytosol. Acetoacetate:CoA ligase (AMP-forming) (EC 6.2.1.16), encoded by AL022_RS01655.

long-chain fatty acid activation
- ATP + CoA + ocdca → PPi + AMP + H+ + strcoa in the cytosol. acyl-coenzyme A ligase (EC 6.2.1.3), encoded by AL022_RS01655.
- ATP + CoA + Myristic acid → PPi + AMP + H+ + Myristoyl-CoA in the cytosol. acyl-coenzyme A ligase (EC 6.2.1.3), encoded by AL022_RS01655.

Nucleotide Metabolism
- AMP + Triphosphate ⇌ ADP + PPi in the cytosol. adenylate kinase (Inorganic triphosphate), encoded by AL022_RS01275.

Fatty acid activation
- ATP + CoA + octadecenoate → PPi + AMP + Octadecenoyl-CoA in the cytosol. fatty-acid--CoA ligase (octadecenoate), encoded by AL022_RS01655.

Lipid A-core biosynthesis (E. coli K-12)
- 3 H+ + kdo2-lipid a + ADP-L-glycero-D-manno-heptose → ADP + heptosyl-kdo2-lipidA in the cytosol. heptosyltransferase I (LPS core synthesis) (EC 2.4.-.-), no gene assigned.
- ADP-L-glycero-D-manno-heptose + heptosyl-kdo2-lipidA → ADP + heptosyl-heptosyl-kdo2-lipidA in the cytosol. heptosyltransferase II (LPS core synthesis) (EC 2.-.-.-), no gene assigned.

Citric Acid Cycle
- Fumarate + 2-Demethylmenaquinol 8 → Succinate + 2-Demethylmenaquinone 8 in the cytosol. fumarate reductase (EC 1.3.99.1), no gene assigned.

Synthesis and degradation of ketone bodies
- Succinate + Acetoacetyl-CoA → Succinyl-CoA + Acetoacetate in the cytosol. succinyl-CoA:acetoacetate CoA-transferase (EC 2.8.3.5), no gene assigned.
- Acetyl-CoA + Acetoacetate → HMG-CoA in the cytosol. (S)-3-hydroxy-3-methylglutaryl-CoA acetoacetate-lyase (acetyl-CoA-forming) (EC 4.1.3.4), no gene assigned.

Cofactor Metabolism
- 4-Oxobutanoate + Isochorismate → Pyruvate + SHCHC in the cytosol. 2-succinyl-6-hydroxy-2,4-cyclohexadiene-1-carboxylate synthase, no gene assigned.

Taurine and hypotaurine metabolism
- ADP + Acetylphosphate → ATP + Acetate in the cytosol. ATP:acetate phosphotransferase (EC 2.7.2.1, 2.7.2.15), no gene assigned.

Transport, Inner Membrane
- D-Glucose [extracellular space] + Phosphoenolpyruvate [cytosol] → Pyruvate [cytosol] + D-glucose-6-phosphate [cytosol]. D-glucose transport via PEP:Pyr PTS, no gene assigned.

Channel-type facilitator
- H+ [cytosol] + K+ [extracellular space] → H+ [extracellular space] + K+ [cytosol]. potassium transport out via proton antiport (EC 2.A.37.-.-), no gene assigned.

Caffeine metabolism
- H2O + NADP + Formaldehyde + XAN → NADPH + O2 + H+ + 3-Methylxanthine in the cytosol. rxn07758 (EC 1.13.12.-), no gene assigned.
- H2O + NADP + Formaldehyde + 3-Methylxanthine → NADPH + O2 + H+ + Theophylline in the cytosol. rxn07764 (EC 1.13.12.-), no gene assigned.

Threonine and Lysine Metabolism
- NADPH + NH3 + 2 H+ + tetrahydrodipicolinate → NADP + meso-2,6-Diaminopimelate in the cytosol. diaminopimelate dehydrogenase, no gene assigned.

Citrate cycle (TCA cycle)
- L-Malate → H2O + Fumarate in the cytosol. (S)-malate hydro-lyase (fumarate-forming) (EC 4.2.1.2), no gene assigned.

Carbon fixation in photosynthetic organisms
- Phosphate + D-fructose-6-phosphate → H2O + Acetylphosphate + D-Erythrose4-phosphate in the cytosol. D-fructose-6-phosphate D-erythrose-4-phosphate-lyase (adding phosphate; acetyl-phosphate-forming) (EC 4.1.2.22), no gene assigned.

Benzoate degradation
- H+ + Protocatechuate → CO2 + Catechol in the cytosol. 3,4-dihydroxybenzoate carboxy-lyase (catechol-forming) (EC 4.1.1.63), no gene assigned.
- H2O + NADP + Protocatechuate → NADPH + O2 + H+ + 4-Hydroxybenzoate in the cytosol. 4-hydroxybenzoate,NADPH:oxygen oxidoreductase (3-hydroxylating) (EC 1.14.13.2, 1.14.13.33), no gene assigned.

L-proline biosynthesis II (from arginine)
- CO2 + NH3 + Ornithine → H2O + 2 H+ + Citrulline in the cytosol. L-Citrulline N5-carbamoyldihydrolase (EC 3.5.1.20), no gene assigned.

Transport, extracellular
- Ca2+ [extracellular space] + H+ [cytosol] → Ca2+ [cytosol] + H+ [extracellular space]. calcium transport in/out via proton antiporter (EC 2.A.19.-.-), no gene assigned.

Phenylalanine metabolism
- NH3 + (E)-Cinnamate → L-Phenylalanine in the cytosol. L-phenylalanine ammonia-lyase (trans-cinnamate-forming) (EC 4.3.1.24, 4.3.1.25, 4.3.1.5), no gene assigned.
- NADH + Acetate + 2 H+ + 4-Hydroxybenzoate → 2 H2O + NAD + 4-Coumarate in the cytosol. rxn00970, no gene assigned.

L-lysine biosynthesis I
- Pyruvate + L-Aspartate4-semialdehyde → 2 H2O + H+ + Dihydrodipicolinate in the cytosol. L-Aspartate-4-semialdehyde hydro-lyase (adding pyruvate and cyclizing) (EC 4.2.1.52), no gene assigned.

superpathway of (Kdo)2-lipid A biosynthesis
- D-Ribulose5-phosphate → D-Arabinose5-phosphate in the cytosol. D-arabinose-5-phosphate aldose-ketose-isomerase (EC 5.3.1.13), no gene assigned.

Transport, Outer Membrane
- Cu2+ [extracellular space] + H+ [cytosol] → Cu2+ [cytosol] + H+ [extracellular space]. copper transport out via proton antiport, no gene assigned.

superpathway of chorismate metabolism
- 1-4-Dihydroxy-2-naphthoate + Farnesylfarnesylgeraniol → CO2 + PPi + 2-Demethylmenaquinol 8 in the cytosol. 1,4-dihydroxy-2-naphthoate octaprenyltransferase (EC 2.5.1.74), no gene assigned.
- H2O + GTP → Formate + H+ + 7,8-Dihydroneopterin 3'-triphosphate in the cytosol. GTP 7,8-8,9-dihydrolase (EC 3.5.4.16), no gene assigned.

superpathway of purines degradation in plants
- NH3 + Xanthosine → H2O + H+ + Guanosine in the cytosol. Guanosine aminohydrolase (EC 3.5.4.15), no gene assigned.

Sulfur metabolism
- Sulfate + 3 H+ + 2 Cytochrome c2+ → H2O + Sulfite + 2 Cytochrome c3+ in the cytosol. Sulfite:ferricytochrome-c oxidoreductase (EC 1.8.2.1), no gene assigned.

Valine, leucine, and isoleucine metabolism
- NADH + H+ + Dimethylacryloyl-CoA → NAD + Isovaleryl-CoA in the cytosol. acyl-CoA dehydrogenase (isovaleryl-CoA) (EC 1.3.99.10), no gene assigned.

Central Metabolism
- CO2 + H+ + Succinyl-CoA + Reducedferredoxin → CoA + 2-Oxoglutarate + Oxidizedferredoxin in the cytosol. 2-oxoglutarate synthase (rev) (EC 1.2.7.3), no gene assigned.

Fatty acid synthesis
- 16 NADPH + 15 H+ + Acetoacetyl-ACP + 7 Malonyl-acyl-carrierprotein- → 8 H2O + 16 NADP + 7 CO2 + 7 ACP + Octadecanoyl-ACP in the cytosol. Fatty acid biosynthesis (n-C18:0), no gene assigned.

Biosynthesis of vancomycin group antibiotics
- CO2 + (S)-4-Hydroxymandelate → O2 + p-hydroxyphenylpyruvate in the cytosol. 4-hydroxyphenylpyruvate:oxygen oxidoreductase (decarboxylating) (EC 1.13.11.46), no gene assigned.

Nucleotides and nucleic acids
- CO2 + H2O2 + H+ + Allantoin → 2 H2O + O2 + Urate in the cytosol. uricase (EC 1.7.3.3), no gene assigned.

superpathway of branched chain amino acid biosynthesis
- NADPH + H+ + 2-Aceto-2-hydroxybutanoate → NADP + 2,3-Dihydroxy-3-methylvalerate in the cytosol. ketol-acid reductoisomerase (2-Acetolactate) (EC 1.1.1.86), no gene assigned.

Aminobenzoate degradation
- NADP + CO2 + NH3 + Catechol → NADPH + O2 + 3 H+ + Anthranilate in the cytosol. Anthranilate,NADPH:oxygen oxidoreductase (1,2-hydroxylating, deaminating, decarboxylating) (EC 1.14.12.1), no gene assigned.
- CO2 + H2O2 + p-Hydroxybenzaldehyde → O2 + H+ + (S)-4-Hydroxymandelate in the cytosol. (S)-2-Hydroxy-2-(4-hydroxyphenyl)acetate:oxygen 1-oxidoreductase (EC 1.1.3.19), no gene assigned.

Teichoic acid biosynthesis
- Isopentenyldiphosphate + all-trans-Hexaprenyl diphosphate → PPi + H+ + all-trans-Heptaprenyl diphosphate in the cytosol. trans-hexaprenyltranstransferase (EC 2.5.1.-, 2.5.1.30), no gene assigned.

Pentose and glucuronate interconversions
- UTP + Glucose-1-phosphate → PPi + UDP-glucose in the cytosol. UTP:alpha-D-glucose-1-phosphate uridylyltransferase (EC 2.7.7.9), no gene assigned.

Pyridoxine Metabolism
- 2 H2O + 0.5 O2 + NH3 + Pyridoxal → 2 H2O2 + PM in the cytosol. pyridoxal oxidase, no gene assigned.

Nucleotide Salvage Pathway
- 2 Phosphate + 3 H+ + GMP → 2 H2O + GTP in the cytosol. GTP diphosphohydrolase, no gene assigned.

UTP and CTP dephosphorylation II
- 2 Phosphate + 3 H+ + UMP → 2 H2O + UTP in the cytosol. ATP diphosphohydrolase (phosphate-forming) (EC 3.6.1.5), no gene assigned.

Tyrosine metabolism
- NH3 + 4-Coumarate → L-Tyrosine in the cytosol. L-tyrosine ammonia-lyase (trans-p-hydroxycinnamate-forming) (EC 4.3.1.23, 4.3.1.25), no gene assigned.

Methionine Metabolism
- H2O + Cystathionine → L-Serine + Homocysteine in the cytosol. L-Serine hydro-lyase (adding homocysteine) (EC 4.2.1.22), no gene assigned.

hydrogen oxidation II (aerobic, NAD)
- NADH + H+ → NAD + H2 in the cytosol. Hydrogen:NAD+ oxidoreductase (EC 1.12.1.2, 1.12.1.5), no gene assigned.